Pathway: Biosynthesis of cofactors - Thermoplasma volcanium
KEGG pathway tvo01240
Organism: Thermoplasma volcanium (Prokaryotes > Archaea > Thermoplasmatota > Thermoplasma)
Genes are placed on KEGG's reference pathway by orthology. The organism may not use every step.
Class: Pathway map

[De novo pyrimidine biosynthesis, glutamine (+ PRPP) => UMP (module M00051, complete in this genome)]
(1) L-Glutamine => Carbamoyl phosphate. 2 ATP + L-Glutamine + HCO3- + H2O <=> 2 ADP + Orthophosphate + L-Glutamate + Carbamoyl phosphate (R00575, EC 6.3.5.5). Catalysed by carbamoyl-phosphate synthase large subunit: TVG0823863; carbamoyl-phosphate synthase small subunit: TVG0820736.
(2) Carbamoyl phosphate => N-Carbamoyl-L-aspartate. Carbamoyl phosphate + L-Aspartate <=> Orthophosphate + N-Carbamoyl-L-aspartate (R01397, EC 2.1.3.2). Catalysed by aspartate carbamoyltransferase catalytic subunit: TVG0624440; aspartate carbamoyltransferase regulatory subunit: TVG0624900.
(3) N-Carbamoyl-L-aspartate => (S)-Dihydroorotate. (S)-Dihydroorotate + H2O <=> N-Carbamoyl-L-aspartate (R01993, EC 3.5.2.3). Catalysed by dihydroorotase: TVG0282239.
(4) (S)-Dihydroorotate => Orotate. (S)-Dihydroorotate + NAD+ <=> Orotate + H+ + NADH (R01869, EC 1.3.1.14). Catalysed by dihydroorotate dehydrogenase electron transfer subunit: TVG1225518; dihydroorotate dehydrogenase (NAD+) catalytic subunit: TVG1224769.
(5) Orotate + 5-Phospho-alpha-D-ribose 1-diphosphate => Orotidine 5'-phosphate. Orotidine 5'-phosphate + Diphosphate <=> Orotate + 5-Phospho-alpha-D-ribose 1-diphosphate (R01870, EC 2.4.2.10). Catalysed by orotate phosphoribosyltransferase: TVG0009630.
(6) Orotidine 5'-phosphate => UMP. Orotidine 5'-phosphate <=> UMP + CO2 (R00965, EC 4.1.1.23). Catalysed by orotidine-5'-phosphate decarboxylase: TVG0029151.

[Pyrimidine ribonucleotide biosynthesis, UMP => UDP/UTP,CDP/CTP (module M00052, complete in this genome)]
(1) UMP <=> UDP. ATP + UMP <=> ADP + UDP (R00158, EC 2.7.4.22). Catalysed by uridylate kinase: TVG0573246.
(2) UDP <=> UTP. ATP + UDP <=> ADP + UTP (R00156, EC 2.7.4.6). Catalysed by nucleoside-diphosphate kinase: TVG0438422.
(3) UTP => CTP. ATP + UTP + Ammonia <=> ADP + Orthophosphate + CTP (R00571, EC 6.3.4.2). Catalysed by CTP synthase: TVG0036820. Alternatively: ATP + UTP + L-Glutamine + H2O <=> ADP + Orthophosphate + CTP + L-Glutamate (R00573, EC 6.3.4.2). Catalysed by CTP synthase: TVG0036820.
(4) CTP <=> CDP. ATP + CDP <=> ADP + CTP (R00570, EC 2.7.4.6). Catalysed by nucleoside-diphosphate kinase: TVG0438422.

[Molybdenum cofactor biosynthesis, GTP => molybdenum cofactor (module M00880, complete in this genome)]
(1) GTP => (8S)-3',8-Cyclo-7,8-dihydroguanosine 5'-triphosphate. GTP + S-Adenosyl-L-methionine + Reduced acceptor <=> (8S)-3',8-Cyclo-7,8-dihydroguanosine 5'-triphosphate + 5'-Deoxyadenosine + L-Methionine + Acceptor (R09394, EC 4.1.99.22). Catalysed by GTP 3',8-cyclase: TVG1109522.
(2) (8S)-3',8-Cyclo-7,8-dihydroguanosine 5'-triphosphate => Precursor Z. (8S)-3',8-Cyclo-7,8-dihydroguanosine 5'-triphosphate + H2O <=> Precursor Z + Diphosphate (R11372, EC 4.6.1.17). Catalysed by cyclic pyranopterin monophosphate synthase: TVG0764460.
(3) Precursor Z => Molybdopterin. Precursor Z + 2 Thiocarboxy-[sulfur-carrier protein] <=> Molybdopterin + 2 Sulfur-carrier protein (R09395, EC 2.8.1.12). Catalysed by molybdopterin synthase catalytic subunit: TVG0086076.
(4) Molybdopterin => Adenylated molybdopterin. ATP + Molybdopterin <=> Diphosphate + Adenylated molybdopterin (R09726, EC 2.7.7.75). Catalysed by molybdopterin adenylyltransferase: TVG0766116.
(5) Adenylated molybdopterin => Molybdoenzyme molybdenum cofactor. Adenylated molybdopterin + Molybdate <=> Molybdoenzyme molybdenum cofactor + AMP + H2O (R09735, EC 2.10.1.1). Catalysed by molybdopterin molybdotransferase: TVG0553325, TVG0555211.

[Adenine ribonucleotide biosynthesis, IMP => ADP,ATP (module M00049, complete in this genome)]
(1) IMP => N6-(1,2-Dicarboxyethyl)-AMP. GTP + IMP + L-Aspartate <=> GDP + Orthophosphate + N6-(1,2-Dicarboxyethyl)-AMP (R01135, EC 6.3.4.4). Catalysed by adenylosuccinate synthase: TVG0301512.
(2) N6-(1,2-Dicarboxyethyl)-AMP => AMP. N6-(1,2-Dicarboxyethyl)-AMP <=> Fumarate + AMP (R01083, EC 4.3.2.2). Catalysed by adenylosuccinate lyase: TVG1053296.
(3) AMP => ADP. ATP + AMP <=> 2 ADP (R00127, EC 2.7.4.3). Catalysed by adenylate kinase: TVG0345885; adenylate kinase: TVG0613288.
(4) ADP => ATP. ATP + NDP <=> ADP + Nucleoside triphosphate (R00331, EC 2.7.4.6). Catalysed by nucleoside-diphosphate kinase: TVG0438422.

[C1-unit interconversion, prokaryotes (module M00140, complete in this genome)]
(1) Tetrahydrofolate => 5,10-Methylenetetrahydrofolate. 5,10-Methylenetetrahydrofolate + Glycine + H2O <=> Tetrahydrofolate + L-Serine (R00945, EC 2.1.2.1). Catalysed by glycine hydroxymethyltransferase: TVG0048225, TVG0811706.
(2) 5,10-Methylenetetrahydrofolate <=> 5,10-Methenyltetrahydrofolate. 5,10-Methylenetetrahydrofolate + NADP+ <=> 5,10-Methenyltetrahydrofolate + NADPH (R01220, EC 1.5.1.5). Catalysed by methylenetetrahydrofolate dehydrogenase (NADP+) / methenyltetrahydrofolate cyclohydrolase: TVG1072456.
(3) 5,10-Methenyltetrahydrofolate <=> 10-Formyltetrahydrofolate. 5,10-Methenyltetrahydrofolate + H2O <=> 10-Formyltetrahydrofolate + H+ (R01655, EC 3.5.4.9). Catalysed by methylenetetrahydrofolate dehydrogenase (NADP+) / methenyltetrahydrofolate cyclohydrolase: TVG1072456.
(4) 10-Formyltetrahydrofolate => Tetrahydrofolate. Tetrahydrofolate + Formate + ATP <=> ADP + Orthophosphate + 10-Formyltetrahydrofolate (R00943, EC 6.3.4.3). Catalysed by formate--tetrahydrofolate ligase: TVG0090326.

[Cobalamin biosynthesis, anaerobic, uroporphyrinogen III => sirohydrochlorin => cobyrinate a,c-diamide (module M00924, partly present)]
(1) Uroporphyrinogen III => Precorrin 2. 2 S-Adenosyl-L-methionine + Uroporphyrinogen III <=> 2 S-Adenosyl-L-homocysteine + Precorrin 2 (R03194, EC 2.1.1.107). Catalysed by uroporphyrin-III C-methyltransferase: TVG0975318.
(2) Precorrin 2 => Sirohydrochlorin. Precorrin 2 + NAD+ <=> Sirohydrochlorin + NADH + H+ (R03947, EC 1.3.1.76). Catalysed by precorrin-2 dehydrogenase: TVG0976073.
(3) Sirohydrochlorin => Cobalt-sirohydrochlorin. Reaction R05807. No gene is listed for this step.
(4) Cobalt-sirohydrochlorin => Cobalt-factor III. Cobalt-sirohydrochlorin + S-Adenosyl-L-methionine <=> Cobalt-factor III + S-Adenosyl-L-homocysteine (R05808, EC 2.1.1.151). Catalysed by precorrin-2/cobalt-factor-2 C20-methyltransferase: TVG0971375.
(5) Cobalt-factor III => Cobalt-precorrin 4. S-Adenosyl-L-methionine + Cobalt-factor III + Reduced acceptor <=> S-Adenosyl-L-homocysteine + Cobalt-precorrin 4 + Acceptor (R11580, EC 2.1.1.272). Catalysed by precorrin-3B C17-methyltransferase / cobalt-factor III methyltransferase: TVG0973788.
(6) Cobalt-precorrin 4 => Cobalt-precorrin 5A. Cobalt-precorrin 4 + S-Adenosyl-L-methionine <=> Cobalt-precorrin 5A + S-Adenosyl-L-homocysteine (R05810, EC 2.1.1.271). Catalysed by precorrin-4/cobalt-precorrin-4 C11-methyltransferase: TVG0970612.
(7) Cobalt-precorrin 5A => Cobalt-precorrin 5B. Reaction R07772. No gene is listed for this step.
(8) Cobalt-precorrin 5B => Cobalt-precorrin 6. Cobalt-precorrin 5B + S-Adenosyl-L-methionine <=> Cobalt-precorrin 6 + S-Adenosyl-L-homocysteine (R07773, EC 2.1.1.195). Catalysed by cobalt-precorrin-5B (C1)-methyltransferase: TVG0972668.
(9) Cobalt-precorrin 6 => Cobalt-dihydro-precorrin 6. Reaction R05812. No gene is listed for this step.
(10) Cobalt-dihydro-precorrin 6 => Cobalt-precorrin 7. Cobalt-dihydro-precorrin 6 + S-Adenosyl-L-methionine <=> Cobalt-precorrin 7 + S-Adenosyl-L-homocysteine + CO2 (R07774, EC 2.1.1.196). Catalysed by cobalt-precorrin-6B (C15)-methyltransferase: TVG0972073.
(11) Cobalt-precorrin 7 => Cobalt-precorrin 8. Reaction R07775. No gene is listed for this step.
(12) Cobalt-precorrin 8 <=> Cobyrinate (R05814, EC 5.4.99.60). Catalysed by precorrin-8X/cobalt-precorrin-8 methylmutase: TVG0974537.
(13) Cobyrinate => Cob(II)yrinate a,c diamide. Cobyrinate + 2 L-Glutamine + 2 ATP + 2 H2O <=> Cob(II)yrinate a,c diamide + 2 L-Glutamate + 2 ADP + 2 Orthophosphate (R05815, EC 6.3.5.11). Catalysed by cobyrinic acid a,c-diamide synthase: TVG0399197.

[Heme biosynthesis, plants and bacteria, glutamate => heme (module M00121, partly present)]
(1) L-Glutamate => L-Glutamyl-tRNA(Glu). tRNA(Glu) + L-Glutamate + ATP <=> L-Glutamyl-tRNA(Glu) + Diphosphate + AMP (R05578, EC 6.1.1.17). Catalysed by glutamyl-tRNA synthetase: TVG1143889.
(2) L-Glutamyl-tRNA(Glu) => (S)-4-Amino-5-oxopentanoate. L-Glutamyl-tRNA(Glu) + NADPH + H+ <=> (S)-4-Amino-5-oxopentanoate + tRNA(Glu) + NADP+ (R04109, EC 1.2.1.70). Catalysed by glutamyl-tRNA reductase: TVG0579613.
(3) (S)-4-Amino-5-oxopentanoate => 5-Aminolevulinate. 5-Aminolevulinate <=> (S)-4-Amino-5-oxopentanoate (R02272, EC 5.4.3.8). Catalysed by glutamate-1-semialdehyde 2,1-aminomutase: TVG0626624.
(4) 5-Aminolevulinate => Porphobilinogen. 2 5-Aminolevulinate <=> Porphobilinogen + 2 H2O (R00036, EC 4.2.1.24). Catalysed by porphobilinogen synthase: TVG1155064.
(5) Porphobilinogen => Hydroxymethylbilane. 4 Porphobilinogen + H2O <=> Hydroxymethylbilane + 4 Ammonia (R00084, EC 2.5.1.61). Catalysed by hydroxymethylbilane synthase: TVG0625731.
(6) Hydroxymethylbilane => Uroporphyrinogen III. Hydroxymethylbilane <=> Uroporphyrinogen III + H2O (R03165, EC 4.2.1.75). Catalysed by uroporphyrinogen-III synthase: TVG0625033.
(7) Uroporphyrinogen III => Coproporphyrinogen III. Uroporphyrinogen III <=> Coproporphyrinogen III + 4 CO2 (R03197, EC 4.1.1.37). Catalysed by uroporphyrinogen decarboxylase: TVG1357015.
(8) Coproporphyrinogen III => Protoporphyrinogen IX. Reaction R03220 or R06895. No gene is listed for this step.
(9) Protoporphyrinogen IX => Protoporphyrin. Reaction R03222 or R09489 or R12605. No gene is listed for this step.
(10) Protoporphyrin => Heme. Protoporphyrin + Fe2+ <=> Heme + 2 H+ (R00310, EC 4.98.1.1). Catalysed by protoporphyrin/coproporphyrin ferrochelatase: TVG1357926.

[Cobalamin biosynthesis, aerobic, uroporphyrinogen III => precorrin 2 => cobyrinate a,c-diamide (module M00925, partly present)]
(1) Uroporphyrinogen III => Precorrin 2. Reaction R03194 (TVG0975318), as in step 1 of module M00924.
(2) Precorrin 2 => Precorrin 3A. S-Adenosyl-L-methionine + Precorrin 2 <=> S-Adenosyl-L-homocysteine + Precorrin 3A + H+ (R03948, EC 2.1.1.130). Catalysed by precorrin-2/cobalt-factor-2 C20-methyltransferase: TVG0971375.
(3) Precorrin 3A => Precorrin 3B. Reaction R05217. No gene is listed for this step.
(4) Precorrin 3B => Precorrin 4. S-Adenosyl-L-methionine + Precorrin 3B <=> S-Adenosyl-L-homocysteine + Precorrin 4 (R05180, EC 2.1.1.131). Catalysed by precorrin-3B C17-methyltransferase / cobalt-factor III methyltransferase: TVG0973788.
(5) Precorrin 4 => Precorrin 5. S-Adenosyl-L-methionine + Precorrin 4 <=> S-Adenosyl-L-homocysteine + Precorrin 5 (R05181, EC 2.1.1.133). Catalysed by precorrin-4/cobalt-precorrin-4 C11-methyltransferase: TVG0970612.
(6) Precorrin 5 => Precorrin 6X. Reaction R05219. No gene is listed for this step.
(7) Precorrin 6X => Precorrin 6Y. Reaction R05150. No gene is listed for this step.
(8) Precorrin 6Y => Precorrin 8X. Reaction R05149. No gene is listed for this step.
(9) Precorrin 8X <=> Hydrogenobyrinate (R05177, EC 5.4.99.61). Catalysed by precorrin-8X/cobalt-precorrin-8 methylmutase: TVG0974537.
(10) Hydrogenobyrinate => Hydrogenobyrinate a,c diamide. Hydrogenobyrinate + 2 L-Glutamine + 2 ATP + 2 H2O <=> Hydrogenobyrinate a,c diamide + 2 Orthophosphate + 2 L-Glutamate + 2 ADP (R05224, EC 6.3.5.9). Catalysed by cobyrinic acid a,c-diamide synthase: TVG0399197.
(11) Hydrogenobyrinate a,c diamide => Cob(II)yrinate a,c diamide. Reaction R05227. No gene is listed for this step.

[Cobalamin biosynthesis, cobyrinate a,c-diamide => cobalamin (module M00122, partly present)]
(1) Cob(II)yrinate a,c diamide => Adenosyl cobyrinate a,c diamide. 2 ATP + 2 Cob(II)yrinate a,c diamide + [Reduced NADPH---hemoprotein reductase] <=> 2 Triphosphate + 2 Adenosyl cobyrinate a,c diamide + [Oxidized NADPH---hemoprotein reductase] (R12184, EC 2.5.1.17). Catalysed by cob(I)alamin adenosyltransferase: TVG0102626; cob(I)alamin adenosyltransferase: TVG1247214.
(2) Adenosyl cobyrinate a,c diamide => Adenosyl cobyrinate hexaamide. Adenosyl cobyrinate a,c diamide + 4 L-Glutamine + 4 ATP + 4 H2O <=> Adenosyl cobyrinate hexaamide + 4 L-Glutamate + 4 Orthophosphate + 4 ADP (R05225, EC 6.3.5.10). Catalysed by adenosylcobyric acid synthase: TVG0030868.
(3) Adenosyl cobyrinate hexaamide => Adenosyl cobinamide. ATP + Adenosyl cobyrinate hexaamide + (R)-1-Aminopropan-2-ol <=> ADP + Orthophosphate + Adenosyl cobinamide (R07302, EC 6.3.1.10). Catalysed by adenosylcobinamide-phosphate synthase: TVG0029865.
(4) Adenosyl cobinamide => Adenosyl cobinamide phosphate. Reaction R05221 or R06558. No gene is listed for this step.
  Alternative to steps 3-4: Adenosyl cobyrinate hexaamide => Adenosyl cobinamide phosphate. Adenosyl cobyrinate hexaamide + D-1-Aminopropan-2-ol O-phosphate + ATP <=> Adenosyl cobinamide phosphate + ADP + Orthophosphate (R06529, EC 6.3.1.10). Catalysed by adenosylcobinamide-phosphate synthase: TVG0029865.
(5) Adenosyl cobinamide phosphate => Adenosine-GDP-cobinamide. Reaction R05222. No gene is listed for this step.
(6) New starting compound: Dimethylbenzimidazole => N1-(5-Phospho-alpha-D-ribosyl)-5,6-dimethylbenzimidazole. Reaction R04148. No gene is listed for this step.
(7) N1-(5-Phospho-alpha-D-ribosyl)-5,6-dimethylbenzimidazole => alpha-Ribazole. Reaction R04594. No gene is listed for this step.
(8) Adenosine-GDP-cobinamide + alpha-Ribazole => Cobamide coenzyme. Cobamide coenzyme + GMP <=> Adenosine-GDP-cobinamide + alpha-Ribazole (R05223, EC 2.7.8.26). Catalysed by adenosylcobinamide-GDP ribazoletransferase: TVG0479924.

[Menaquinone biosynthesis, modified futalosine pathway (module M00931, partly present)]
(1) Chorismate => 3-[(1-Carboxyvinyl)oxy]benzoate. Reaction R10666. No gene is listed for this step.
(2) 3-[(1-Carboxyvinyl)oxy]benzoate => 6-Amino-6-deoxyfutalosine. S-Adenosyl-L-methionine + 3-[(1-Carboxyvinyl)oxy]benzoate + H2O <=> 6-Amino-6-deoxyfutalosine + L-Methionine + HCO3- (R10667, EC 2.5.1.120). Catalysed by aminodeoxyfutalosine synthase: TVG1448112.
(3) 6-Amino-6-deoxyfutalosine => Dehypoxanthine futalosine. Reaction R10668. No gene is listed for this step.
(4) Dehypoxanthine futalosine => Cyclic dehypoxanthine futalosine. Dehypoxanthine futalosine + S-Adenosyl-L-methionine <=> Cyclic dehypoxanthine futalosine + 5'-Deoxyadenosine + L-Methionine (R08588, EC 1.21.98.1). Catalysed by cyclic dehypoxanthinyl futalosine synthase: TVG1452246.
(5) Cyclic dehypoxanthine futalosine => 1,4-Dihydroxy-6-naphthoate. Cyclic dehypoxanthine futalosine <=> 1,4-Dihydroxy-6-naphthoate + Glycerone (R08589, EC 4.1.99.29). Catalysed by 5,8-dihydroxy-2-naphthoate synthase: TVG0294833.

[Thiamine biosynthesis, archaea, AIR (+ NAD+) => TMP/TPP (module M00896, partly present)]
(1) Glycine + NAD+ => ADP-5-ethyl-4-methylthiazole-2-carboxylate. Reaction R12026. No gene is listed for this step.
(2) ADP-5-ethyl-4-methylthiazole-2-carboxylate => 2-(2-Carboxy-4-methylthiazol-5-yl)ethyl phosphate. Reaction R10711. No gene is listed for this step.
(3) New starting compound: Aminoimidazole ribotide => 4-Amino-2-methyl-5-(phosphooxymethyl)pyrimidine. Reaction R03472. No gene is listed for this step.
(4) 4-Amino-2-methyl-5-(phosphooxymethyl)pyrimidine => 4-Amino-5-hydroxymethyl-2-methylpyrimidine diphosphate. ATP + 4-Amino-2-methyl-5-(phosphooxymethyl)pyrimidine <=> ADP + 4-Amino-5-hydroxymethyl-2-methylpyrimidine diphosphate (R04509, EC 2.7.4.7). Catalysed by hydroxymethylpyrimidine/phosphomethylpyrimidine kinase: TVG0501372.
(5) 4-Amino-5-hydroxymethyl-2-methylpyrimidine diphosphate + 2-(2-Carboxy-4-methylthiazol-5-yl)ethyl phosphate => Thiamin monophosphate. 4-Amino-5-hydroxymethyl-2-methylpyrimidine diphosphate + 2-(2-Carboxy-4-methylthiazol-5-yl)ethyl phosphate <=> Thiamin monophosphate + Diphosphate + CO2 (R10712, EC 2.5.1.3). Catalysed by thiamine-phosphate pyrophosphorylase: TVG0496174.
(6) Thiamin monophosphate => Thiamin diphosphate. ATP + Thiamin monophosphate <=> ADP + Thiamin diphosphate (R00617, EC 2.7.4.16). Catalysed by thiamine-monophosphate kinase: TVG1054535.

[Further reactions]
  (1R,6R)-6-Hydroxy-2-succinylcyclohexa-2,4-diene-1-carboxylate => 2-Succinylbenzoate. 2-Succinylbenzoate + H2O <=> (1R,6R)-6-Hydroxy-2-succinylcyclohexa-2,4-diene-1-carboxylate (R04031, EC 4.2.1.113). Catalysed by o-succinylbenzoate synthase: TVG1418445.
  3-Ketoglutaryl-[acp] methyl ester => 3-Hydroxyglutaryl-[acp] methyl ester. 3-Ketoglutaryl-[acp] methyl ester + NADPH + H+ <=> 3-Hydroxyglutaryl-[acp] methyl ester + NADP+ (R10116, EC 1.1.1.100). Catalysed by 3-oxoacyl-[acyl-carrier protein] reductase: TVG0720035, TVG1417421, TVG1479238.
  3-Ketopimeloyl-[acp] methyl ester => 3-Hydroxypimeloyl-[acp] methyl ester. 3-Ketopimeloyl-[acp] methyl ester + NADPH + H+ <=> 3-Hydroxypimeloyl-[acp] methyl ester + NADP+ (R10120, EC 1.1.1.100). Catalysed by 3-oxoacyl-[acyl-carrier protein] reductase: TVG0720035, TVG1417421, TVG1479238.
  GTP => 2,5-Diamino-6-(5-phospho-D-ribosylamino)pyrimidin-4(3H)-one. GTP + 4 H2O <=> Formate + 2,5-Diamino-6-(5-phospho-D-ribosylamino)pyrimidin-4(3H)-one + 2 Orthophosphate (R00425, EC 3.5.4.25). Catalysed by GTP cyclohydrolase II: TVG0563044.
  Adenylyl-[sulfur-carrier protein] => Thiocarboxy-[sulfur-carrier protein]. [Enzyme]-S-sulfanylcysteine + Adenylyl-[sulfur-carrier protein] + Reduced acceptor <=> AMP + Thiocarboxy-[sulfur-carrier protein] + [Enzyme]-cysteine + Acceptor (R07461, EC 2.8.1.4). Catalysed by tRNA uracil 4-sulfurtransferase: TVG0805746.
  Demethylmenaquinol => Menaquinol. Demethylmenaquinol + S-Adenosyl-L-methionine <=> Menaquinol + S-Adenosyl-L-homocysteine (R09736, EC 2.1.1.163). Catalysed by demethylmenaquinone methyltransferase / 2-methoxy-6-polyprenyl-1,4-benzoquinol methylase: TVG1083723.
  4-Hydroxybenzoate + all-trans-Polyprenyl diphosphate => 4-Hydroxy-3-polyprenylbenzoate. all-trans-Polyprenyl diphosphate + 4-Hydroxybenzoate <=> 4-Hydroxy-3-polyprenylbenzoate + Diphosphate (R05000, EC 2.5.1.39). Catalysed by 4-hydroxybenzoate polyprenyltransferase: TVG0396861.
  4-Hydroxy-3-polyprenylbenzoate => 2-Polyprenylphenol. 2-Polyprenylphenol + CO2 <=> 4-Hydroxy-3-polyprenylbenzoate (R04985, EC 4.1.1.98). Catalysed by 4-hydroxy-3-polyprenylbenzoate decarboxylase: TVG0397730; flavin prenyltransferase: TVG0450298.
  2-Methoxy-6-all-trans-polyprenyl-1,4-benzoquinol => 5-Methoxy-2-methyl-3-(all-trans-polyprenyl)benzene-1,4-diol. S-Adenosyl-L-methionine + 2-Methoxy-6-all-trans-polyprenyl-1,4-benzoquinol <=> S-Adenosyl-L-homocysteine + 5-Methoxy-2-methyl-3-(all-trans-polyprenyl)benzene-1,4-diol (R09737, EC 2.1.1.201). Catalysed by demethylmenaquinone methyltransferase / 2-methoxy-6-polyprenyl-1,4-benzoquinol methylase: TVG1083723.
  Coproporphyrin III => Fe-coproporphyrin III. Fe-coproporphyrin III + 2 H+ <=> Coproporphyrin III + Fe2+ (R11329, EC 4.99.1.9). Catalysed by protoporphyrin/coproporphyrin ferrochelatase: TVG1357926.
  Deamino-NAD+ => NAD+. ATP + Deamino-NAD+ + Ammonia <=> AMP + Diphosphate + NAD+ (R00189, EC 6.3.1.5). Catalysed by NAD+ synthase: TVG1071522.
  D-Mannose 1-phosphate => GDP-mannose. GTP + D-Mannose 1-phosphate <=> Diphosphate + GDP-mannose (R00885, EC 2.7.7.13). Catalysed by mannose-1-phosphate guanylyltransferase: TVG0079558.
  6-(Hydroxymethyl)-7,8-dihydropterin => Dihydropteroate. 6-(Hydroxymethyl)-7,8-dihydropterin + 4-Aminobenzoate <=> Dihydropteroate + H2O (R03066, EC 2.5.1.15). Catalysed by dihydropteroate synthase: TVG0162982.
  6-Hydroxymethyl-7,8-dihydropterin diphosphate => Dihydropteroate. 6-Hydroxymethyl-7,8-dihydropterin diphosphate + 4-Aminobenzoate <=> Diphosphate + Dihydropteroate (R03067, EC 2.5.1.15). Catalysed by dihydropteroate synthase: TVG0162982.
  Dihydropteroate => Dihydrofolate. ATP + Dihydropteroate + L-Glutamate <=> ADP + Orthophosphate + Dihydrofolate (R02237, EC 6.3.2.12, 6.3.2.17). Catalysed by dihydrofolate synthase / folylpolyglutamate synthase: TVG0771612.
  D-4'-Phosphopantothenate => (R)-4'-Phosphopantothenoyl-L-cysteine. CTP + D-4'-Phosphopantothenate + L-Cysteine <=> CMP + Diphosphate + (R)-4'-Phosphopantothenoyl-L-cysteine (R04231, EC 6.3.2.5). Catalysed by phosphopantothenoylcysteine decarboxylase / phosphopantothenate---cysteine ligase: TVG1025493.
  (R)-4'-Phosphopantothenoyl-L-cysteine => Pantetheine 4'-phosphate. (R)-4'-Phosphopantothenoyl-L-cysteine <=> Pantetheine 4'-phosphate + CO2 (R03269, EC 4.1.1.36). Catalysed by phosphopantothenoylcysteine decarboxylase / phosphopantothenate---cysteine ligase: TVG1025493.
  Pantetheine 4'-phosphate => Dephospho-CoA. ATP + Pantetheine 4'-phosphate <=> Diphosphate + Dephospho-CoA (R03035, EC 2.7.7.3). Catalysed by pantetheine-phosphate adenylyltransferase: TVG0394586.
  (2R)-O-Phospho-3-sulfolactate => (2R)-3-Sulfolactate. (2R)-O-Phospho-3-sulfolactate + H2O <=> (2R)-3-Sulfolactate + Orthophosphate (R05789, EC 3.1.3.71). Catalysed by 2-phosphosulfolactate phosphatase: TVG0100132.
  Pantothenate => D-4'-Phosphopantothenate. ATP + Pantothenate <=> ADP + D-4'-Phosphopantothenate (R03018, EC 2.7.1.33). Catalysed by type I pantothenate kinase: TVG0145569.
  Fe-coproporphyrin III => Heme. Fe-coproporphyrin III + 2 S-Adenosyl-L-methionine <=> Heme + 2 CO2 + 2 5'-Deoxyadenosine + 2 L-Methionine (R12002, EC 1.3.98.6). Catalysed by AdoMet-dependent heme synthase: TVG0874800.
  D-Ribose 5-phosphate + D-Glyceraldehyde 3-phosphate + L-Glutamine => Pyridoxal phosphate. D-Ribose 5-phosphate + D-Glyceraldehyde 3-phosphate + L-Glutamine <=> Pyridoxal phosphate + L-Glutamate + 3 H2O + Orthophosphate (R10089, EC 4.3.3.6). Catalysed by pyridoxal 5'-phosphate synthase pdxS subunit: TVG1050816; pyridoxal 5'-phosphate synthase pdxT subunit: TVG0059350.
  Heme => Heme O. Heme + H2O + trans,trans-Farnesyl diphosphate <=> Heme O + Diphosphate (R07411, EC 2.5.1.141). Catalysed by heme o synthase: TVG1185779.
  7,8-Dihydroneopterin 3'-triphosphate => 6-Pyruvoyltetrahydropterin. 7,8-Dihydroneopterin 3'-triphosphate <=> 6-Pyruvoyltetrahydropterin + Triphosphate (R04286, EC 4.2.3.12). Catalysed by 6-pyruvoyltetrahydropterin/6-carboxytetrahydropterin synthase: TVG1150731.
  4-Methyl-5-(2-phosphooxyethyl)thiazole + 4-Amino-5-hydroxymethyl-2-methylpyrimidine diphosphate => Thiamin monophosphate. 4-Amino-5-hydroxymethyl-2-methylpyrimidine diphosphate + 4-Methyl-5-(2-phosphooxyethyl)thiazole <=> Diphosphate + Thiamin monophosphate (R03223, EC 2.5.1.3). Catalysed by thiamine-phosphate pyrophosphorylase: TVG0496174.
  NAD+ => NADP+. ATP + NAD+ <=> ADP + NADP+ (R00104, EC 2.7.1.23). Catalysed by NAD+ kinase: TVG1088770.
  Tetrahydrofolate <=> THF-L-glutamate. ATP + Tetrahydrofolate + L-Glutamate <=> ADP + Orthophosphate + THF-L-glutamate (R00942, EC 6.3.2.17). Catalysed by dihydrofolate synthase / folylpolyglutamate synthase: TVG0771612.
  Thiamine => 5-(2-Hydroxyethyl)-4-methylthiazole + 4-Amino-5-hydroxymethyl-2-methylpyrimidine. Thiamine + H2O <=> 4-Amino-5-hydroxymethyl-2-methylpyrimidine + 5-(2-Hydroxyethyl)-4-methylthiazole + H+ (R02133, EC 3.5.99.2). Catalysed by thiaminase (transcriptional activator TenA): TVG0084143.
  4-Amino-5-hydroxymethyl-2-methylpyrimidine => 4-Amino-2-methyl-5-(phosphooxymethyl)pyrimidine. ATP + 4-Amino-5-hydroxymethyl-2-methylpyrimidine <=> ADP + 4-Amino-2-methyl-5-(phosphooxymethyl)pyrimidine (R03471, EC 2.7.1.49). Catalysed by hydroxymethylpyrimidine/phosphomethylpyrimidine kinase: TVG0501372.
  Enzyme N6-(dihydrolipoyl)lysine <=> Enzyme N6-(lipoyl)lysine. Enzyme N6-(dihydrolipoyl)lysine + NAD+ <=> Enzyme N6-(lipoyl)lysine + NADH + H+ (R07618, EC 1.8.1.4). Catalysed by dihydrolipoyl dehydrogenase: TVG0102621, TVG1458424.
  L-Methionine => S-Adenosyl-L-methionine. Orthophosphate + Diphosphate + S-Adenosyl-L-methionine <=> ATP + L-Methionine + H2O (R00177, EC 2.5.1.6). Catalysed by S-adenosylmethionine synthetase: TVG0012665.
  Nicotinate => Nicotinate D-ribonucleotide. Nicotinate D-ribonucleotide + Diphosphate + ADP + Orthophosphate <=> Nicotinate + 5-Phospho-alpha-D-ribose 1-diphosphate + ATP + H2O + H+ (R01724, EC 6.3.4.21). Catalysed by nicotinate phosphoribosyltransferase: TVG1306677.
  Cob(I)alamin => Cobamide coenzyme. ATP + Cob(I)alamin <=> Triphosphate + Cobamide coenzyme (R01492, EC 2.5.1.17). Catalysed by cob(I)alamin adenosyltransferase: TVG0102626; cob(I)alamin adenosyltransferase: TVG1247214.
  Octanoic acid => [Lipoyl-carrier protein E2]-N6-octanoyl-L-lysine. ATP + Octanoic acid + Lipoyl-carrier protein E2 <=> [Lipoyl-carrier protein E2]-N6-octanoyl-L-lysine + AMP + Diphosphate (R12429, EC 6.3.1.20). Catalysed by lipoate---protein ligase: TVG1043834, TVG1044624.
  THF-polyglutamate <=> THF-polyglutamate. ATP + THF-polyglutamate(n) + L-Glutamate <=> ADP + Orthophosphate + THF-polyglutamate(n+1) (R04241, EC 6.3.2.17). Catalysed by dihydrofolate synthase / folylpolyglutamate synthase: TVG0771612.

[Modules complete in this genome]
  Adenine ribonucleotide biosynthesis, IMP => ADP,ATP (M00049)
  De novo pyrimidine biosynthesis, glutamine (+ PRPP) => UMP (M00051)
  Pyrimidine ribonucleotide biosynthesis, UMP => UDP/UTP,CDP/CTP (M00052)
  C1-unit interconversion, prokaryotes (M00140)
  Molybdenum cofactor biosynthesis, GTP => molybdenum cofactor (M00880)
  Pyridoxal phosphate biosynthesis, R5P + glyceraldehyde-3P + glutamine => pyridoxal-P (M00916)
